AGORA2 Escherichia coli M863: Citric acid cycle
Organism: Escherichia coli M863
26 reactions and 40 genes.

reaction | equation | compartment | EC | gene rule | PMID
ACONTa: aconitase (half-reaction A, Citrate hydro-lyase) | Citrate <=> cis-Aconitate + H2O | cytosol | 4.2.1.3 | ERJG_RS05720 or (ERJG_RS04390 and ERJG_RS04390) | -
ACONTb: aconitase (half-reaction B, Isocitrate hydro-lyase) | cis-Aconitate + H2O <=> Isocitrate | cytosol | 4.2.1.3 | ERJG_RS05720 or (ERJG_RS04390 and ERJG_RS04390) | -
ICDHxi: isocitrate dehydrogenase NAD irreversible | Isocitrate + NAD+ => 2-Oxoglutarate + CO2 + NADH | cytosol | - | - | -
r0163c: 2-oxoglutarate dehydrogenase | 2-Oxoglutarate + H+ + Thiamine diphosphate => 3-Carboxy-1-hydroxypropyl-ThPP + CO2 | cytosol | 1.2.4.2 | 656420.3.1294_11.peg or 656420.3.1295_12.peg or 656420.3.3889_13.peg | -
3CARLPDH: 3-Carboxy-1-hydroxypropyl-ThPP:lipoamide | 3-Carboxy-1-hydroxypropyl-ThPP + lipoamide <=> S-Succinyldihydrolipoamide + Thiamine diphosphate | cytosol | 1.2.4.2 | 656420.3.1294_11.peg or 656420.3.1295_12.peg or 656420.3.3889_13.peg | -
ICDHy: Isocitrate Dehydrogenase (NADP) | Isocitrate + NADP+ => 2-Oxoglutarate + CO2 + NADPH | cytosol | 1.1.1.42 | 656420.3.1785_7.peg | -
ICL: Isocitrate lyase | Isocitrate => glyoxylate + Succinate | cytosol | 4.1.3.1 | 656420.3.3028_41.peg | -
SUCD1i: succinate dehydrogenase | FAD + Succinate => FADH2 + Fumarate | cytosol | - | - | -
FRD2: fumarate reductase | Fumarate + Menaquinol 8 => Menaquinone 8 + Succinate | cytosol | 1.3.99.1 | 656420.3.3167_26.peg or 656420.3.3168_24.peg | -
MDH3: Malate dehydrogenase (menaquinone 8 as acceptor) | L-malate + Menaquinone 8 => Menaquinol 8 + Oxaloacetate | cytosol | 1.1.5.4 | 656420.3.709_40.peg | -
MDH: Malate Dehydrogenase | L-malate + NAD+ <=> H+ + NADH + Oxaloacetate | cytosol | 1.1.1.299, 1.1.1.37 | 656420.3.1377_38.peg or 656420.3.2453_38.peg | -
OAACLi: ITP oxaloacetate carboxy lyase adding ITP phosphoenolpyruvate forming, irreversible | ITP(3-) + Oxaloacetate => CO2 + IDP(3-) + Phosphoenolpyruvate | cytosol | - | ERJG_RS10430 | -
OAASr: Oxaloacetate synthase, reversible | Citrate + CoA + H+ <=> Acetyl-CoA + H2O + Oxaloacetate | cytosol | 2.3.3.1, 2.3.3.3, 4.1.3.7 | 656420.3.1288.peg | -
PPCK: phosphoenolpyruvate carboxykinase | ATP + Oxaloacetate => ADP + CO2 + Phosphoenolpyruvate | cytosol | 4.1.1.49 | ERJG_RS11690 | -
SUCDimq: succinate dehydrogenase (irreversible) (menaquinone8) | Menaquinone 8 + Succinate => Fumarate + Menaquinol 8 | cytosol | - | 656420.3.1290_29.peg or 656420.3.1291_33.peg | -
FRD3: fumarate reductase | 2-Demethylmenaquinol 8 + Fumarate => 2-Demethylmenaquinone 8 + Succinate | cytosol | 1.3.99.1 | 656420.3.3167_26.peg or 656420.3.3168_24.peg | -
SUCDi: succinate dehydrogenase (irreversible) | Ubiquinone-8 + Succinate => Fumarate + Ubiquinol-8 | cytosol | 1.3.5.2 | 656420.3.1290_29.peg or 656420.3.1291_33.peg | -
FRD7: fumarate reductase | Fumarate + Ubiquinol-8 => Ubiquinone-8 + Succinate | cytosol | 1.3.99.1 | - | -
SUCOAS: succinyl-CoA synthetase (ADP-forming) | ATP + CoA + Succinate <=> ADP + phosphate + Succinyl-CoA | cytosol | 6.2.1.5 | 656420.3.1296_21.peg or 656420.3.1297_20.peg | -
r0556ci: succinyl-CoA:enzyme N6-(dihydrolipoyl)lysine S-succinyltransferase, irreversible | dihydrolipoamide + Succinyl-CoA => S-Succinyldihydrolipoamide + CoA | cytosol | - | 656420.3.1294_11.peg or 656420.3.1295_12.peg or 656420.3.3889_13.peg | -
FUM: Fumarase | Fumarate + H2O <=> L-malate | cytosol | 4.2.1.2 | 656420.3.1301_37.peg or 656420.3.3135_35.peg or 656420.3.3153_36.peg or 656420.3.58_36.peg or 656420.3.59_36.peg or 656420.3.60_34.peg | -
MALFADOi: (S)-Malate:FAD oxidoreductase, irreversible | FAD + L-malate => FADH2 + Oxaloacetate | cytosol | - | ERJG_RS20580 or WP_000758094.1 | -
MDH2: Malate dehydrogenase (ubiquinone 8 as acceptor) | L-malate + Ubiquinone-8 => Oxaloacetate + Ubiquinol-8 | cytosol | 1.1.5.4 | 656420.3.709_40.peg | -
ME1: malic enzyme (NAD) | L-malate + NAD+ => CO2 + NADH + Pyruvate | cytosol | 1.1.1.38 | WP_000433464.1 or ERJG_RS02525 | -
CITL: Citrate Lyase | Citrate => Acetate + Oxaloacetate | cytosol | 4.1.3.6 | ERJG_RS18280 or ERJG_RS18285 or ERJG_RS18275 | -
SUCD4: succinate dehyrdogenase | FADH2 + Ubiquinone-8 <=> FAD + Ubiquinol-8 | cytosol | 1.3.99.1 | ((WP_000775547.1 or ERJG_RS08820 or ERJG_RS17795 or ERJG_RS09085) and (ERJG_RS09090 or ERJG_RS17790)) or ERJG_RS17805 or ERJG_RS17800 | -